One subsystem of AGORA2 Enterobacter asburiae L1, a genome-scale metabolic model of Enterobacter asburiae L1, version 2.01: 7 reactions and 8 genes.

1. N-acetylglutamate synthase, EC 2.3.1.1
   Acetyl-CoA + L-glutamate -> N-acetyl-L-glutamate(2-) + CoA + H+  (cytosol)
   Genes: DI57_RS01235

2. Acetylornithine deacetylase, reversible, EC 3.5.1.14, 3.5.1.16
   N(2)-acetyl-L-ornithine + H2O <-> Acetate + Ornithine  (cytosol)
   Genes: DI57_RS19070

3. ornithine carbamoyltransferase, EC 2.1.3.3
   Carbamoyl phosphate + Ornithine <-> L-citrulline + H+ + phosphate  (cytosol)
   Genes: DI57_RS15995 or DI57_RS15950

4. Ornithine Decarboxylase, EC 4.1.1.17
   H+ + Ornithine -> CO2 + Putrescine  (cytosol)
   Genes: DI57_RS00550 or DI57_RS12355

5. Spermidine Synthase, EC 2.5.1.16
   S-Adenosylmethioninamine + Putrescine -> 5-Methylthioadenosine + H+ + Spermidine  (cytosol)
   Genes: DI57_RS14685

6. N-acetyl-g-glutamyl-phosphate reductase, EC 1.2.1.38
   2-acetamido-5-oxopentanoate + NADP+ + phosphate <-> N-acetyl-L-gamma-glutamyl phosphate(3-) + H+ + NADPH  (cytosol)
   Genes: DI57_RS19075

7. L-Glutamate 5-Semialdehyde Dehydratase (Spontaneous)
   L-Glutamate 5-semialdehyde -> 1-Pyrroline-5-carboxylate + H2O + H+  (cytosol)

Subsystem: Urea cycle